One subsystem of Path2Models BMID000000141660, a genome-scale metabolic model of Staphylococcus aureus (strain COL): 18 reactions and 17 genes.
The model assigns no subsystems; reactions are grouped by the KEGG pathway of their KEGG reaction, so a group may be only a fragment of its pathway. Arrows are two-way because the pipeline did not curate directions.

1. sn-Glycero-3-phosphoethanolamine glycerophosphohydrolase, EC 3.1.4.2, 3.1.4.46
   H2O + sn-glycero-3-phosphoethanolamine zwitterion <-> H(+) + ethanolamine + sn-glycerol 3-phosphate(2-)  (intracellular)
   Genes: SACOL0031 or SACOL0207 or SACOL0962 or SACOL1130 or SACOL1770
   KEGG R01470

2. acyl-CoA:sn-glycerol-3-phosphate 1-O-acyltransferase, EC 2.3.1.15
   CoA + 1-acyl-sn-glycerol 3-phosphate <-> acyl-CoA + sn-glycerol 3-phosphate(2-)  (intracellular)
   Genes: SACOL1243 or SACOL1388
   KEGG R00851

3. acyl-CoA:1-acyl-sn-glycerol-3-phosphate 2-O-acyltransferase, EC 2.3.1.51
   a 1,2-diacylglycerol-3-phosphate + CoA <-> 1-acyl-sn-glycerol 3-phosphate + acyl-CoA  (intracellular)
   Genes: SACOL1776
   KEGG R02241

4. Phosphatidylglycerol cholinephosphohydrolase, EC 3.1.4.3
   H2O + sn-glycerol 3-phosphate(2-) <-> H(+) + 1,2-diacyl-sn-glycerol + sn-glycerol 3-phosphate(2-)  (intracellular)
   Genes: SACOL2003
   KEGG R02027

5. ATP:1,2-diacylglycerol 3-phosphotransferase, EC 2.7.1.107
   H(+) + a 1,2-diacylglycerol-3-phosphate + ADP <-> ATP + 1,2-diacyl-sn-glycerol  (intracellular)
   Genes: SACOL1626
   KEGG R02240

6. Phosphatidylcholine cholinephosphohydrolase, EC 3.1.4.3
   H(+) + choline phosphate + 1,2-diacyl-sn-glycerol <-> a 1,2-diacyl-sn-glycero-3-phosphocholine + H2O  (intracellular)
   Genes: SACOL2003
   KEGG R01312

7. Phosphatidylethanolamine ethanolaminephosphohydrolase, EC 3.1.4.3
   H2O + sn-glycero-3-phosphoethanolamine zwitterion <-> phosphoethanolamine + 1,2-diacyl-sn-glycerol  (intracellular)
   Genes: SACOL2003
   KEGG R02052

8. 1,2-diacyl-sn-glycerol 3-phosphate phosphohydrolase, EC 3.1.3.4, 3.1.3.81
   1,2-diacyl-sn-glycerol + phosphate <-> a 1,2-diacylglycerol-3-phosphate + H2O  (intracellular)
   Genes: SACOL1626
   KEGG R02239

9. CTP:phosphatidate cytidyltransferase, EC 2.7.7.41
   H(+) + diphosphate(3-) + a CDP-diacylglycerol <-> H(+) + a 1,2-diacylglycerol-3-phosphate + CTP(3-)  (intracellular)
   Genes: SACOL1280
   KEGG R01799

10. CTP:1,2-diacyl-sn-glycerol 3-phosphotransferase, EC 2.7.1.174
   H(+) + a 1,2-diacylglycerol-3-phosphate + CDP <-> 1,2-diacyl-sn-glycerol + CTP(3-)  (intracellular)
   Genes: SACOL1626
   KEGG R09944

11. CTP:sn-glycerol-3-phosphate cytidylyltransferase, EC 2.7.7.39
   H(+) + diphosphate(3-) + CDP-glycerol(2-) <-> H(+) + CTP(3-) + sn-glycerol 3-phosphate(2-)  (intracellular)
   Genes: SACOL0698
   KEGG R00856

12. sn-Glycerol-3-phosphate:NAD+ 2-oxidoreductase, EC 1.1.1.261, 1.1.1.8, 1.1.1.94
   H(+) + NADH(2-) + glycerone phosphate <-> sn-glycerol 3-phosphate(2-) + NAD(+)  (intracellular)
   Genes: SACOL1514
   KEGG R00842

13. sn-Glycerol-3-phosphate:NADP+ 2-oxidoreductase, EC 1.1.1.261, 1.1.1.94
   H(+) + NADPH + glycerone phosphate <-> NADP(+) + sn-glycerol 3-phosphate(2-)  (intracellular)
   Genes: SACOL1514
   KEGG R00844

14. sn-Glycerol-3-phosphate:(acceptor) 2-oxidoreductase, EC 1.1.5.3, 1.1.99.5
   H(+) + sn-glycerol 3-phosphate(2-) + FAD <-> H(+) + FADH2 + glycerone phosphate  (intracellular)
   Genes: SACOL1321
   KEGG R00848

15. sn-Glycero-3-phosphocholine glycerophosphohydrolase, EC 3.1.4.2, 3.1.4.46
   H2O + L-alpha-glycerophosphocholine <-> H(+) + sn-glycerol 3-phosphate(2-) + choline  (intracellular)
   Genes: SACOL0031 or SACOL0207 or SACOL0962 or SACOL1130 or SACOL1770
   KEGG R01030

16. CDP-diacylglycerol:sn-glycerol-3-phosphate 3-phosphatidyltransferase, EC 2.7.8.5
   H(+) + CMP + 3-(3-sn-phosphatidyl)-sn-glycerol 1-phosphate <-> a CDP-diacylglycerol + sn-glycerol 3-phosphate(2-)  (intracellular)
   Genes: SACOL1302
   KEGG R01801

17. CDP-diacylglycerol:phosphatidylglycerol 3-phosphatidyltransferase, EC 2.7.8.-, 2.7.8.5
   H(+) + CMP + a cardiolipin <-> a CDP-diacylglycerol + sn-glycerol 3-phosphate(2-)  (intracellular)
   Genes: SACOL1351 or SACOL2079
   KEGG R02030

18. R07390, EC 2.7.8.-
   alditol + a cardiolipin <-> 2 sn-glycerol 3-phosphate(2-)  (intracellular)
   Genes: SACOL1351 or SACOL2079
   KEGG R07390

Genes: SACOL1776, SACOL1243, SACOL1388, SACOL1626, SACOL2003, SACOL0031, SACOL0207, SACOL0962, SACOL1130, SACOL1770, SACOL1514, SACOL1321, SACOL1280, SACOL0698, SACOL1302, SACOL1351, SACOL2079

Subsystem: Glycerophospholipid metabolism